Citric Acid Cycle in an organism or community that the file does not name
Subsystem of E. coli iJR904 (bioasp/meneco-pp), a genome-scale metabolic model of an organism or community that the file does not name. It holds 8 reactions.
The model file names no subsystems; reactions are grouped by the subsystem or pathway that their identifiers have in BiGG, VMH, KEGG or MetaCyc, so a group may be only a fragment of its pathway.

1. Aconitate hydratase, EC 4.2.1.3
   Citrate ⇌ Isocitrate  (cytosol)

2. Isocitrate dehydrogenase (NADP), EC 1.1.1.42
   Isocitrate + Nicotinamide adenine dinucleotide phosphate ⇌ CO2 + 2-Oxoglutarate + Nicotinamide adenine dinucleotide phosphate - reduced  (cytosol)

3. Citrate lyase, EC 4.1.3.6
   Citrate → Acetate + Oxaloacetate  (cytosol)

4. Malate dehydrogenase, EC 1.1.1.299, 1.1.1.37
   mal-L + Nicotinamide adenine dinucleotide ⇌ H+ + Oxaloacetate + Nicotinamide adenine dinucleotide - reduced  (cytosol)

5. Malate dehydrogenase (ubiquinone 8 as acceptor)
   mal-L + Ubiquinone-8 → Ubiquinol-8 + Oxaloacetate  (cytosol)

6. Fumarate reductase
   Fumarate + Menaquinol 8 → Succinate + Menaquinone 8  (cytosol)

7. SUCD1i
   Flavin adenine dinucleotide oxidized + Succinate → Flavin adenine dinucleotide reduced + Fumarate  (cytosol)

8. Succinyl-CoA synthetase (ADP-forming), EC 6.2.1.5
   ATP C10H12N5O13P3 + Coenzyme A + Succinate ⇌ ADP C10H12N5O10P2 + Succinyl-CoA + Phosphate  (cytosol)